Pathway: Degradation of aromatic compounds - Ornithorhynchus anatinus (platypus)
KEGG pathway oaa01220
Organism: Ornithorhynchus anatinus (platypus) (Eukaryotes > Animals > Mammals > Monotremata)
Derived from the reference map by orthology, which does not show that the pathway is active here.
Class: Pathway map

Microorganisms are known to be capable of degrading diverse chemical substances including man-made chemicals in the environment that are mostly aromatic compounds. This diagram illustrates combination patterns of reaction modules for biodegradation of aromatic compounds, consisting of three main types of ring dihydroxylation modules, followed by meta- or ortho-cleavage modules, together with an optional preprocessing module for converting methyl group to carboxyl group on the aromatic ring.

## Reactions
  epsilon-Caprolactone => 6-Hydroxyhexanoic acid. epsilon-Caprolactone + H2O <=> 6-Hydroxyhexanoic acid (R03751, EC 3.1.1.17). Catalysed by gluconolactonase: RGN (100073972), 100074091.
  6-Hydroxyhexanoic acid => Adipate semialdehyde. 6-Hydroxyhexanoic acid + NADP+ <=> Adipate semialdehyde + NADPH + H+ (R05231, EC 1.1.1.2). Catalysed by alcohol dehydrogenase (NADP+): AKR1A1 (100076515).
  1-Hydroxymethylnaphthalene => 1-Naphthaldehyde. 1-Hydroxymethylnaphthalene + NAD+ <=> 1-Naphthaldehyde + NADH + H+ (R06917, EC 1.1.1.1). Catalysed by S-(hydroxymethyl)glutathione dehydrogenase / alcohol dehydrogenase: 114815607.
  (2-Naphthyl)methanol => 2-Naphthaldehyde. (2-Naphthyl)methanol + NAD+ <=> 2-Naphthaldehyde + NADH + H+ (R06927, EC 1.1.1.1). Catalysed by S-(hydroxymethyl)glutathione dehydrogenase / alcohol dehydrogenase: 114815607.
